# 2-Oxocarboxylic acid metabolism - Synechococcus elongatus UTEX 2973
KEGG pathway syu01210
Organism: Synechococcus elongatus UTEX 2973 (Prokaryotes > Bacteria > Cyanobacteriota > Synechococcus)
Genes are placed on KEGG's reference pathway by orthology. The organism may not use every step.
Class: Pathway map

2-Oxocarboxylic acids, also called 2-oxo acids and alpha-keto acids, are the most elementary set of metabolites that includes pyruvate (2-oxopropanoate), 2-oxobutanoate, oxaloacetate (2-oxosuccinate) and 2-oxoglutarate. This diagram illustrates the architecture of chain extension and modification reaction modules for 2-oxocarboxylic acids. The chain extension module RM001 is a tricarboxylic pathway where acetyl-CoA derived carbon is used to extend the chain length by one. The chain modification modules RM002 (including RM032) and RM033, together with a reductive amination step (RC00006 or RC00036), generate basic and branched-chain amino acids, respectively. The modification module RM030 is used in the biosynthesis of glucosinolates, a class of plant secondary metabolites, for conversion to oxime followed by addition of thio-glucose moiety. Furthermore, the chain extension from 2-oxoadipate to 2-oxosuberate is followed by coenzyme B biosynthesis in methonogenic archaea.

Valine/isoleucine biosynthesis, pyruvate => valine / 2-oxobutanoate => isoleucine (module M00019, complete in this genome):
(1) Pyruvate => (S)-2-Acetolactate. (S)-2-Acetolactate + CO2 <=> 2 Pyruvate (R00226, EC 2.2.1.6). Catalysed by acetolactate synthase I/II/III large subunit: M744_02370; acetolactate synthase I/III small subunit: M744_04075.
(2) (S)-2-Acetolactate <=> 3-Hydroxy-3-methyl-2-oxobutanoic acid (R05071, EC 1.1.1.86). Catalysed by ketol-acid reductoisomerase: M744_08755.
(3) 3-Hydroxy-3-methyl-2-oxobutanoic acid => (R)-2,3-Dihydroxy-3-methylbutanoate. (R)-2,3-Dihydroxy-3-methylbutanoate + NADP+ <=> 3-Hydroxy-3-methyl-2-oxobutanoic acid + NADPH + H+ (R04440, EC 1.1.1.86). Catalysed by ketol-acid reductoisomerase: M744_08755.
* Alternative to steps 2-3: (S)-2-Acetolactate => (R)-2,3-Dihydroxy-3-methylbutanoate. (R)-2,3-Dihydroxy-3-methylbutanoate + NADP+ <=> (S)-2-Acetolactate + NADPH + H+ (R04439, EC 1.1.1.86). Catalysed by ketol-acid reductoisomerase: M744_08755.
(4) (R)-2,3-Dihydroxy-3-methylbutanoate => 3-Methyl-2-oxobutanoic acid. (R)-2,3-Dihydroxy-3-methylbutanoate <=> 3-Methyl-2-oxobutanoic acid + H2O (R04441, EC 4.2.1.9). Catalysed by dihydroxy-acid dehydratase: M744_13710.
(5) 3-Methyl-2-oxobutanoic acid <=> L-Valine. L-Valine + 2-Oxoglutarate <=> 3-Methyl-2-oxobutanoic acid + L-Glutamate (R01214, EC 2.6.1.42). Catalysed by branched-chain amino acid aminotransferase: M744_11540.
(6) New starting compound: 2-Oxobutanoate => (S)-2-Aceto-2-hydroxybutanoate. Pyruvate + 2-Oxobutanoate <=> (S)-2-Aceto-2-hydroxybutanoate + CO2 (R08648, EC 2.2.1.6). Catalysed by acetolactate synthase I/II/III large subunit: M744_02370; acetolactate synthase I/III small subunit: M744_04075.
(7) (S)-2-Aceto-2-hydroxybutanoate <=> (R)-3-Hydroxy-3-methyl-2-oxopentanoate (R05069, EC 1.1.1.86). Catalysed by ketol-acid reductoisomerase: M744_08755.
(8) (R)-3-Hydroxy-3-methyl-2-oxopentanoate => (R)-2,3-Dihydroxy-3-methylpentanoate. (R)-2,3-Dihydroxy-3-methylpentanoate + NADP+ <=> (R)-3-Hydroxy-3-methyl-2-oxopentanoate + NADPH + H+ (R05068, EC 1.1.1.86). Catalysed by ketol-acid reductoisomerase: M744_08755.
(9) (R)-2,3-Dihydroxy-3-methylpentanoate => (S)-3-Methyl-2-oxopentanoic acid. (R)-2,3-Dihydroxy-3-methylpentanoate <=> (S)-3-Methyl-2-oxopentanoic acid + H2O (R05070, EC 4.2.1.9). Catalysed by dihydroxy-acid dehydratase: M744_13710.
(10) (S)-3-Methyl-2-oxopentanoic acid <=> L-Isoleucine. L-Isoleucine + 2-Oxoglutarate <=> (S)-3-Methyl-2-oxopentanoic acid + L-Glutamate (R02199, EC 2.6.1.42). Catalysed by branched-chain amino acid aminotransferase: M744_11540.

Citrate cycle, first carbon oxidation, oxaloacetate => 2-oxoglutarate (module M00010, complete in this genome):
(1) Oxaloacetate + Acetyl-CoA => Citrate. Citrate + CoA <=> Acetyl-CoA + H2O + Oxaloacetate (R00351, EC 2.3.3.1). Catalysed by citrate synthase: M744_13780.
(2) Citrate => Isocitrate. Citrate <=> cis-Aconitate + H2O (R01325, EC 4.2.1.3). Catalysed by aconitate hydratase 2 / 2-methylisocitrate dehydratase: M744_12215. Then: Isocitrate <=> cis-Aconitate + H2O (R01900, EC 4.2.1.3). Catalysed by aconitate hydratase 2 / 2-methylisocitrate dehydratase: M744_12215. Alternatively: Citrate <=> Isocitrate (R01324, EC 4.2.1.3). Catalysed by aconitate hydratase 2 / 2-methylisocitrate dehydratase: M744_12215.
(3) Isocitrate => 2-Oxoglutarate. Isocitrate + NADP+ <=> Oxalosuccinate + NADPH + H+ (R01899, EC 1.1.1.42). Catalysed by isocitrate dehydrogenase: M744_07895. Then: Oxalosuccinate <=> 2-Oxoglutarate + CO2 (R00268, EC 1.1.1.42). Catalysed by isocitrate dehydrogenase: M744_07895. Alternatively: Isocitrate + NADP+ <=> 2-Oxoglutarate + CO2 + NADPH + H+ (R00267, EC 1.1.1.42). Catalysed by isocitrate dehydrogenase: M744_07895.

Ornithine biosynthesis, glutamate => ornithine (module M00028, complete in this genome):
(1) L-Glutamate => N-Acetyl-L-glutamate. Acetyl-CoA + L-Glutamate <=> CoA + N-Acetyl-L-glutamate (R00259, EC 2.3.1.1). Catalysed by glutamate N-acetyltransferase / amino-acid N-acetyltransferase: M744_06955.
(2) N-Acetyl-L-glutamate => N-Acetyl-L-glutamate 5-phosphate. ATP + N-Acetyl-L-glutamate <=> ADP + N-Acetyl-L-glutamate 5-phosphate (R02649, EC 2.7.2.8). Catalysed by acetylglutamate kinase: M744_08475.
(3) N-Acetyl-L-glutamate 5-phosphate => N-Acetyl-L-glutamate 5-semialdehyde. N-Acetyl-L-glutamate 5-semialdehyde + Orthophosphate + NADP+ <=> N-Acetyl-L-glutamate 5-phosphate + NADPH + H+ (R03443, EC 1.2.1.38). Catalysed by N-acetyl-gamma-glutamyl-phosphate reductase: argC (M744_09420).
(4) N-Acetyl-L-glutamate 5-semialdehyde => N-Acetylornithine. N-Acetylornithine + 2-Oxoglutarate <=> N-Acetyl-L-glutamate 5-semialdehyde + L-Glutamate (R02283, EC 2.6.1.11). Catalysed by acetylornithine/N-succinyldiaminopimelate aminotransferase: M744_11990.
(5) N-Acetylornithine => L-Ornithine. N-Acetylornithine + L-Glutamate <=> L-Ornithine + N-Acetyl-L-glutamate (R02282, EC 2.3.1.35). Catalysed by glutamate N-acetyltransferase / amino-acid N-acetyltransferase: M744_06955.

Leucine biosynthesis, 2-oxoisovalerate => 2-oxoisocaproate (module M00432, complete in this genome):
(1) 3-Methyl-2-oxobutanoic acid + Acetyl-CoA => alpha-Isopropylmalate. alpha-Isopropylmalate + CoA <=> Acetyl-CoA + 3-Methyl-2-oxobutanoic acid + H2O (R01213, EC 2.3.3.13). Catalysed by 2-isopropylmalate synthase: M744_00830, M744_09540.
(2) alpha-Isopropylmalate => (2R,3S)-3-Isopropylmalate. alpha-Isopropylmalate <=> 2-Isopropylmaleate + H2O (R03968, EC 4.2.1.33). Catalysed by 3-isopropylmalate/(R)-2-methylmalate dehydratase large subunit: M744_06945; 3-isopropylmalate/(R)-2-methylmalate dehydratase small subunit: M744_03470. Then: (2R,3S)-3-Isopropylmalate <=> 2-Isopropylmaleate + H2O (R04001, EC 4.2.1.33). Catalysed by 3-isopropylmalate/(R)-2-methylmalate dehydratase large subunit: M744_06945; 3-isopropylmalate/(R)-2-methylmalate dehydratase small subunit: M744_03470.
(3) (2R,3S)-3-Isopropylmalate => 4-Methyl-2-oxopentanoate. (2R,3S)-3-Isopropylmalate + NAD+ <=> (2S)-2-Isopropyl-3-oxosuccinate + NADH + H+ (R04426, EC 1.1.1.85). Catalysed by 3-isopropylmalate dehydrogenase: M744_08525. Then: 4-Methyl-2-oxopentanoate + CO2 <=> (2S)-2-Isopropyl-3-oxosuccinate (R01652). Non-enzymatic.

Pyruvate oxidation, pyruvate => acetyl-CoA (module M00307, complete in this genome):
(1) Pyruvate + Thiamin diphosphate => 2-(alpha-Hydroxyethyl)thiamine diphosphate. Pyruvate + Thiamin diphosphate <=> 2-(alpha-Hydroxyethyl)thiamine diphosphate + CO2 (R00014, EC 1.2.4.1, 2.2.1.6). Catalysed by pyruvate dehydrogenase E1 component subunit alpha: M744_06705; pyruvate dehydrogenase E1 component subunit beta: M744_02350; acetolactate synthase I/II/III large subunit: M744_02370; acetolactate synthase I/III small subunit: M744_04075.
(2) 2-(alpha-Hydroxyethyl)thiamine diphosphate + Enzyme N6-(lipoyl)lysine <=> [Dihydrolipoyllysine-residue acetyltransferase] S-acetyldihydrolipoyllysine + Thiamin diphosphate (R03270, EC 1.2.4.1). Catalysed by pyruvate dehydrogenase E1 component subunit alpha: M744_06705; pyruvate dehydrogenase E1 component subunit beta: M744_02350.
(3) [Dihydrolipoyllysine-residue acetyltransferase] S-acetyldihydrolipoyllysine => Acetyl-CoA + Enzyme N6-(dihydrolipoyl)lysine. Acetyl-CoA + Enzyme N6-(dihydrolipoyl)lysine <=> CoA + [Dihydrolipoyllysine-residue acetyltransferase] S-acetyldihydrolipoyllysine (R02569, EC 2.3.1.12). Catalysed by pyruvate dehydrogenase E2 component (dihydrolipoyllysine-residue acetyltransferase): M744_11335.
* Alternative to steps 1-3: Pyruvate => Acetyl-CoA. Pyruvate + CoA + NAD+ <=> Acetyl-CoA + CO2 + NADH + H+ (R00209, EC 1.2.1.104). Catalysed by pyruvate dehydrogenase E1 component subunit alpha: M744_06705; pyruvate dehydrogenase E1 component subunit beta: M744_02350; dihydrolipoyl dehydrogenase: M744_10660; pyruvate dehydrogenase E2 component (dihydrolipoyllysine-residue acetyltransferase): M744_11335. Alternatively: 2 Reduced ferredoxin + Acetyl-CoA + CO2 + 2 H+ <=> 2 Oxidized ferredoxin + Pyruvate + CoA (R01196, EC 1.2.7.1). Catalysed by pyruvate-ferredoxin/flavodoxin oxidoreductase: M744_04340. Alternatively: Pyruvate + CoA + Oxidized flavodoxin <=> Acetyl-CoA + CO2 + Reduced flavodoxin (R10866, EC 1.2.8.1). Catalysed by pyruvate-ferredoxin/flavodoxin oxidoreductase: M744_04340.
(4) Enzyme N6-(dihydrolipoyl)lysine => Enzyme N6-(lipoyl)lysine. Enzyme N6-(dihydrolipoyl)lysine + NAD+ <=> Enzyme N6-(lipoyl)lysine + NADH + H+ (R07618, EC 1.8.1.4). Catalysed by dihydrolipoyl dehydrogenase: M744_10660.

Isoleucine biosynthesis, pyruvate => 2-oxobutanoate (module M00535, partly present):
(1) Pyruvate => (R)-2-Methylmalate. Reaction R07399. No gene is listed for this step.
(2) (R)-2-Methylmalate => 2-Methylmaleate. (R)-2-Methylmalate <=> 2-Methylmaleate + H2O (R03896, EC 4.2.1.35). Catalysed by 3-isopropylmalate/(R)-2-methylmalate dehydratase large subunit: M744_06945; 3-isopropylmalate/(R)-2-methylmalate dehydratase small subunit: M744_03470.
(3) 2-Methylmaleate => D-erythro-3-Methylmalate. 2-Methylmaleate + H2O <=> D-erythro-3-Methylmalate (R03898, EC 4.2.1.35). Catalysed by 3-isopropylmalate/(R)-2-methylmalate dehydratase large subunit: M744_06945; 3-isopropylmalate/(R)-2-methylmalate dehydratase small subunit: M744_03470.
(4) D-erythro-3-Methylmalate => 2-Oxobutanoate. 2-Oxobutanoate + CO2 + NADH + H+ <=> D-erythro-3-Methylmalate + NAD+ (R00994, EC 1.1.1.85). Catalysed by 3-isopropylmalate dehydrogenase: M744_08525.

Further reactions:
* L-Aspartate => 4-Phospho-L-aspartate. ATP + L-Aspartate <=> ADP + 4-Phospho-L-aspartate (R00480, EC 2.7.2.4). Catalysed by aspartate kinase: M744_11695.
* 4-Phospho-L-aspartate => L-Aspartate 4-semialdehyde. L-Aspartate 4-semialdehyde + Orthophosphate + NADP+ <=> 4-Phospho-L-aspartate + NADPH + H+ (R02291, EC 1.2.1.11). Catalysed by aspartate-semialdehyde dehydrogenase: M744_07220.
* Links 2-Oxoglutarate + L-Phenylalanine and L-Glutamate + Phenylpyruvate. L-Phenylalanine + 2-Oxoglutarate <=> Phenylpyruvate + L-Glutamate (R00694, EC 2.6.1.1). Catalysed by aspartate aminotransferase: M744_03485.
* Links 2-Oxoglutarate + L-Tyrosine and L-Glutamate + 3-(4-Hydroxyphenyl)pyruvate. L-Tyrosine + 2-Oxoglutarate <=> 3-(4-Hydroxyphenyl)pyruvate + L-Glutamate (R00734, EC 2.6.1.1). Catalysed by aspartate aminotransferase: M744_03485.
* 2-Oxoglutarate => Succinyl-CoA. 2-Oxoglutarate + CoA + NAD+ <=> Succinyl-CoA + CO2 + NADH + H+ (R08549, EC 1.2.1.105). Catalysed by dihydrolipoyl dehydrogenase: M744_10660.
* 2-Oxoadipate => Glutaryl-CoA. 2-Oxoadipate + CoA + NAD+ <=> Glutaryl-CoA + CO2 + NADH + H+ (R01933, EC 1.2.1.-). Catalysed by dihydrolipoyl dehydrogenase: M744_10660.
* 3-Methyl-2-oxobutanoic acid => 2-Methylpropanoyl-CoA. 3-Methyl-2-oxobutanoic acid + CoA + NAD+ <=> 2-Methylpropanoyl-CoA + CO2 + NADH + H+ (R01210, EC 1.2.1.25). Catalysed by dihydrolipoyl dehydrogenase: M744_10660.
* 2-Oxobutanoate <=> (S)-2-Aminobutanoate. (S)-2-Aminobutanoate + 2-Oxoglutarate <=> 2-Oxobutanoate + L-Glutamate (R10991, EC 2.6.1.42). Catalysed by branched-chain amino acid aminotransferase: M744_11540.
* (S)-3-Methyl-2-oxopentanoic acid => (S)-2-Methylbutanoyl-CoA. (S)-3-Methyl-2-oxopentanoic acid + CoA + NAD+ <=> (S)-2-Methylbutanoyl-CoA + CO2 + NADH + H+ (R03171, EC 1.2.1.25). Catalysed by dihydrolipoyl dehydrogenase: M744_10660.
* Oxaloacetate <=> L-Aspartate. L-Aspartate + 2-Oxoglutarate <=> Oxaloacetate + L-Glutamate (R00355, EC 2.6.1.1). Catalysed by aspartate aminotransferase: M744_03485.
* alpha-Isopropylmalate => (2R,3S)-3-Isopropylmalate. (2R,3S)-3-Isopropylmalate <=> alpha-Isopropylmalate (R10170, EC 4.2.1.33). Catalysed by 3-isopropylmalate/(R)-2-methylmalate dehydratase large subunit: M744_06945; 3-isopropylmalate/(R)-2-methylmalate dehydratase small subunit: M744_03470.
* (2R,3S)-3-Isopropylmalate => 4-Methyl-2-oxopentanoate. (2R,3S)-3-Isopropylmalate + NAD+ <=> 4-Methyl-2-oxopentanoate + CO2 + NADH + H+ (R10052, EC 1.1.1.85). Catalysed by 3-isopropylmalate dehydrogenase: M744_08525.
* 4-Methyl-2-oxopentanoate <=> L-Leucine. L-Leucine + 2-Oxoglutarate <=> 4-Methyl-2-oxopentanoate + L-Glutamate (R01090, EC 2.6.1.42). Catalysed by branched-chain amino acid aminotransferase: M744_11540.
* 4-Methyl-2-oxopentanoate => 3-Methylbutanoyl-CoA. 4-Methyl-2-oxopentanoate + CoA + NAD+ <=> 3-Methylbutanoyl-CoA + CO2 + NADH + H+ (R01651, EC 1.2.1.25). Catalysed by dihydrolipoyl dehydrogenase: M744_10660.
* L-Alanine <=> Pyruvate. L-Alanine + Glyoxylate <=> Pyruvate + Glycine (R00369, EC 2.6.1.44). Catalysed by alanine-glyoxylate transaminase / serine-glyoxylate transaminase / serine-pyruvate transaminase: M744_05555.
* 2-(2'-Methylthio)ethylmalic acid <=> 3-(2'-Methylthio)ethylmalic acid (R08620, EC 4.2.1.170). Catalysed by 3-isopropylmalate/(R)-2-methylmalate dehydratase large subunit: M744_06945.
* Links 2-Oxo-5-methylthiopentanoic acid and Homomethionine. 2-Oxo-5-methylthiopentanoic acid + L-Amino acid <=> Homomethionine + 2-Oxo acid (R08622, EC 2.6.1.-). Catalysed by branched-chain amino acid aminotransferase: M744_11540.
* 2-(3'-Methylthio)propylmalic acid <=> 3-(3'-Methylthio)propylmalic acid (R08624, EC 4.2.1.170). Catalysed by 3-isopropylmalate/(R)-2-methylmalate dehydratase large subunit: M744_06945.
* Links 2-Oxo-6-methylthiohexanoic acid and Dihomomethionine. 2-Oxo-6-methylthiohexanoic acid + L-Amino acid <=> Dihomomethionine + 2-Oxo acid (R08626, EC 2.6.1.-). Catalysed by branched-chain amino acid aminotransferase: M744_11540.
* 2-(4'-Methylthio)butylmalic acid <=> 3-(4'-Methylthio)butylmalic acid (R08628, EC 4.2.1.170). Catalysed by 3-isopropylmalate/(R)-2-methylmalate dehydratase large subunit: M744_06945.
* 2-(5'-Methylthio)pentylmalic acid <=> 3-(5'-Methylthio)pentylmalic acid (R08634, EC 4.2.1.170). Catalysed by 3-isopropylmalate/(R)-2-methylmalate dehydratase large subunit: M744_06945.
* 2-(6'-Methylthio)hexylmalic acid <=> 3-(6'-Methylthio)hexylmalic acid (R08641, EC 4.2.1.170). Catalysed by 3-isopropylmalate/(R)-2-methylmalate dehydratase large subunit: M744_06945.
* 2-(7'-Methylthio)heptylmalic acid <=> 3-(7'-Methylthio)heptylmalic acid (R08645, EC 4.2.1.170). Catalysed by 3-isopropylmalate/(R)-2-methylmalate dehydratase large subunit: M744_06945.

Modules complete in this genome:
* Valine/isoleucine biosynthesis, pyruvate => valine / 2-oxobutanoate => isoleucine (M00019)
* Ornithine biosynthesis, glutamate => ornithine (M00028)
* Citrate cycle, first carbon oxidation, oxaloacetate => 2-oxoglutarate (M00010)
* Leucine biosynthesis, 2-oxoisovalerate => 2-oxoisocaproate (M00432)
* Pyruvate oxidation, pyruvate => acetyl-CoA (M00307)
